Fatty acid elongation (even-chain) in Homo sapiens
Subsystem of blankName (saracardoso/Metabolic_Models), a genome-scale metabolic model of Homo sapiens. It holds 20 reactions and 15 genes.

1. MAR02190, EC 2.3.1.199
   H+ + malonyl-CoA + palmitoyl-CoA -> 3-oxooctadecanoyl-CoA + CO2 + CoA  (cytosol)
   Genes: ELOVL5 or ELOVL1 or ELOVL4 or ELOVL3 or ELOVL7 or ELOVL6 or ELOVL2
   Evidence: PMID 16564093, 19505953, 17583696, 12032166, 11567032 Closed in the default model.

2. MAR02191, EC 1.1.1.330
   3-oxooctadecanoyl-CoA + H+ + NADPH -> 3-hydroxyoctadecanoyl-CoA + NADP+  (cytosol)
   Genes: HSD17B12
   Evidence: PMID 10479480, 12482854 Closed in the default model.

3. MAR02193, EC 4.2.1.134
   3-hydroxyoctadecanoyl-CoA -> (2E)-octadecenoyl-CoA + H2O  (cytosol)
   Genes: HACD3 or HIGD2A or HACD1 or HACD4 or HACD2
   Evidence: PMID 16564093, 4379659 Closed in the default model.

4. MAR02194, EC 1.3.1.93
   (2E)-octadecenoyl-CoA + H+ + NADPH -> NADP+ + stearoyl-CoA  (cytosol)
   Genes: TECR or TECRL
   Evidence: PMID 12482854, 10479480

5. MAR02201, EC 2.3.1.199
   H+ + malonyl-CoA + stearoyl-CoA -> 3-oxoeicosanoyl-CoA + CO2 + CoA  (cytosol)
   Genes: ELOVL5 or ELOVL1 or ELOVL4 or ELOVL3 or ELOVL7 or ELOVL6 or ELOVL2
   Evidence: PMID 10479480

6. MAR02202, EC 1.1.1.330
   3-oxoeicosanoyl-CoA + H+ + NADPH -> 3-hydroxyeicosanoyl-CoA + NADP+  (cytosol)
   Genes: HSD17B12
   Evidence: PMID 10479480

7. MAR02203, EC 4.2.1.134
   3-hydroxyeicosanoyl-CoA -> (2E)-eicosenoyl-CoA + H2O  (cytosol)
   Genes: HACD3 or HIGD2A or HACD1 or HACD4 or HACD2
   Evidence: PMID 10479480

8. MAR02204, EC 1.3.1.93
   (2E)-eicosenoyl-CoA + H+ + NADPH -> eicosanoyl-CoA + NADP+  (cytosol)
   Genes: TECR or TECRL
   Evidence: PMID 10479480

9. MAR02205, EC 2.3.1.199
   eicosanoyl-CoA + H+ + malonyl-CoA -> 3-oxodocosanoyl-CoA + CO2 + CoA  (cytosol)
   Genes: ELOVL5 or ELOVL1 or ELOVL4 or ELOVL3 or ELOVL7 or ELOVL6 or ELOVL2
   Evidence: PMID 10479480, 19826053

10. MAR02208, EC 1.1.1.330
   3-oxodocosanoyl-CoA + H+ + NADPH -> 3-hydroxydocosanoyl-CoA + NADP+  (cytosol)
   Genes: HSD17B12
   Evidence: PMID 10479480

11. MAR02209, EC 4.2.1.134
   3-hydroxydocosanoyl-CoA -> (2E)-docosenoyl-CoA + H2O  (cytosol)
   Genes: HACD3 or HIGD2A or HACD1 or HACD4 or HACD2
   Evidence: PMID 10479480

12. MAR02210, EC 1.3.1.93
   (2E)-docosenoyl-CoA + H+ + NADPH -> docosanoyl-CoA + NADP+  (cytosol)
   Genes: TECR or TECRL
   Evidence: PMID 10479480

13. MAR02211, EC 2.3.1.199
   docosanoyl-CoA + H+ + malonyl-CoA -> 3-oxotetracosanoyl-CoA + CO2 + CoA  (cytosol)
   Genes: ELOVL5 or ELOVL1 or ELOVL4 or ELOVL3 or ELOVL7 or ELOVL6 or ELOVL2
   Evidence: PMID 10479480

14. MAR02212, EC 1.1.1.330
   3-oxotetracosanoyl-CoA + H+ + NADPH -> 3-hydroxytetracosanoyl-CoA + NADP+  (cytosol)
   Genes: HSD17B12
   Evidence: PMID 10479480

15. MAR02213, EC 4.2.1.134
   3-hydroxytetracosanoyl-CoA -> (2E)-tetracosenoyl-CoA + H2O  (cytosol)
   Genes: HACD3 or HIGD2A or HACD1 or HACD4 or HACD2
   Evidence: PMID 10479480

16. MAR02214, EC 1.3.1.93
   (2E)-tetracosenoyl-CoA + H+ + NADPH -> NADP+ + tetracosanoyl-CoA  (cytosol)
   Genes: TECR or TECRL
   Evidence: PMID 10479480

17. MAR02215, EC 2.3.1.199
   H+ + malonyl-CoA + tetracosanoyl-CoA -> 3-oxohexacosanoyl-CoA + CO2 + CoA  (cytosol)
   Genes: ELOVL5 or ELOVL1 or ELOVL4 or ELOVL3 or ELOVL7 or ELOVL6 or ELOVL2
   Evidence: PMID 18728184, 16036915

18. MAR02217, EC 1.1.1.330
   3-oxohexacosanoyl-CoA + H+ + NADPH -> 3-hydroxyhexacosanoyl-CoA + NADP+  (cytosol)
   Genes: HSD17B12

19. MAR02218, EC 4.2.1.134
   3-hydroxyhexacosanoyl-CoA -> (2E)-hexacosenoyl-CoA + H2O  (cytosol)
   Genes: HACD3 or HIGD2A or HACD1 or HACD4 or HACD2

20. MAR02219, EC 1.3.1.93
   (2E)-hexacosenoyl-CoA + H+ + NADPH -> hexacosanoyl-CoA + NADP+  (cytosol)
   Genes: TECR or TECRL

Genes: ELOVL5, ELOVL1, ELOVL4, ELOVL3, ELOVL7, ELOVL6, ELOVL2, HSD17B12, HACD3, HIGD2A, HACD1, HACD4, HACD2, TECR, TECRL